One subsystem of AGORA2 Streptococcus mitis SK564, a genome-scale metabolic model of Streptococcus mitis SK564, version 2.01: 7 reactions and 14 genes.

1. (2E,6E)-farnesyl-diphosphate diphosphate-lyase(alpha-farnesene-forming)
   Farnesyl diphosphate <-> alpha-Farnesene + Diphosphate  (cytosol)
   Genes: SMSK564_RS04010 or WP_001269847.1

2. Hydroxymethylglutaryl CoA reductase (ir), EC 1.1.1.88
   2 proton + Hydroxymethylglutaryl-CoA + 2 Nicotinamide adenine dinucleotide - reduced -> Coenzyme A + (R)-mevalonate + 2 Nicotinamide adenine dinucleotide  (cytosol)
   Genes: SMSK564_RS12155

3. Mevalonate Kinase (ATP) Cytosol
   ATP + (R)-mevalonate -> (R)-5-phosphonatomevalonate(3-) + ADP + proton  (cytosol)
   Genes: (WP_000163320.1 or SMSK564_RS11705) or (WP_000164310.1 or SMSK564_RS12175)

4. Phosphomevalonate Kinase, Cytosol
   (R)-5-phosphonatomevalonate(3-) + ATP -> (R)-5-Diphosphomevalonate + ADP  (cytosol)
   Genes: SMSK564_RS11715 or WP_000562443.1

5. Diphosphomevalonate Decarboxylase, Cytosol
   (R)-5-Diphosphomevalonate + ATP -> ADP + Carbon dioxide + Isopentenyl diphosphate + hydrogenphosphate  (cytosol)
   Genes: WP_000373469.1 or SMSK564_RS11710

6. Isopentenyl-Diphosphate D-Isomerase, EC 5.3.3.2
   Isopentenyl diphosphate <-> Dimethylallyl diphosphate  (cytosol)
   Genes: SMSK564_RS11720

7. Hydroxymethylglutaryl CoA synthase, EC 2.3.3.10
   Coenzyme A + proton + Hydroxymethylglutaryl-CoA <-> Acetoacetyl-CoA + Acetyl-CoA + Water  (cytosol)
   Genes: WP_000151953.1 or SMSK564_RS12150

Subsystem: Squalene and cholesterol synthesis